Aminobenzoate degradation in Borreliella burgdorferi
Subsystem of 139.96 (emmamglass/PATHGENN), a genome-scale metabolic model of Borreliella burgdorferi. It holds 3 reactions and 3 genes.
The model file names no subsystems; reactions are grouped by the subsystem or pathway that their identifiers have in BiGG, VMH, KEGG or MetaCyc, so a group may be only a fragment of its pathway.
The model names genes by KEGG entries, such as lagg:B0E33_10030. These are probably homologs, not this organism's own genes.

- Benzamide + H2O → Benzoate + NH3 in the cytosol. Acylamide aminohydrolase (EC 3.5.1.4), encoded by lagg:B0E33_10030.
- Benzoyl phosphate + H2O → Phosphate + H+ + Benzoate in the cytosol. Benzoyl phosphate phosphohydrolase (EC 3.6.1.7), encoded by bbu:BB_B01.
- Vanillin + H2O + NAD ⇌ Vanillate + NADH + 2 H+ in the cytosol. vanillin:NAD oxidoreductase (EC 1.2.1.67), encoded by pstg:E8M01_18255.

Genes: lagg:B0E33_10030, bbu:BB_B01, pstg:E8M01_18255